Riboflavin, FMN and FAD metabolism in Escherichia coli K-12
Subsystem of Escherichia_coli_K12_SEED_model (ErlonMendes/Engenharia-Quimica-MATLAB), a genome-scale metabolic model of Escherichia coli K-12. It holds 8 reactions and 6 genes.

1. GTP 7,8-8,9-dihydrolase (pyrophosphate-forming) (rxn00300), EC 3.5.4.25
   3 H2O + GTP → PPi + Formate + H+ + 2,5-Diamino-6-(5'-phosphoribosylamino)-4-pyrimidineone  (cytosol)
   Genes: peg.1264

2. 2,5-Diamino-6-hydroxy-4-(5-phosphoribosylamino)-pyrimidine (rxn02475), EC 3.5.4.26
   H2O + H+ + 2,5-Diamino-6-(5'-phosphoribosylamino)-4-pyrimidineone → NH3 + 5-Amino-6--5-phosphoribosylaminouracil  (cytosol)
   Genes: peg.411

3. 5-amino-6-(5-phosphoribitylamino)uracil:NADP+ 1'-oxidoreductase (rxn02474), EC 1.1.1.193
   NADP + 5-Amino-6--5-phosphoribitylaminouracil ⇌ NADPH + H+ + 5-Amino-6--5-phosphoribosylaminouracil  (cytosol)
   Genes: peg.411

4. 3,4-Dihydroxy-2-butanone 4-phosphate synthase (rxn05040), EC 4.1.99.12
   D-Ribulose5-phosphate → Formate + H+ + 3-4-dihydroxy-2-butanone4-phosphate  (cytosol)
   Genes: peg.1264 and peg.2989

5. 6,7-Dimethyl-8-(1-D-ribityl)lumazine:6,7-dimethyl-8-(1-D-ribityl) (rxn03080), EC 2.5.1.78
   4--1-D-Ribitylamino-5-aminouracil + 3-4-dihydroxy-2-butanone4-phosphate ⇌ 2 H2O + Phosphate + H+ + 6-7-Dimethyl-8--1-D-ribityllumazine  (cytosol)
   Genes: peg.412

6. 6,7-Dimethyl-8-(1-D-ribityl)lumazine:6,7-dimethyl-8-(1-D-ribityl) (rxn00048), EC 2.5.1.9
   2 6-7-Dimethyl-8--1-D-ribityllumazine → Riboflavin + 4--1-D-Ribitylamino-5-aminouracil  (cytosol)
   Genes: peg.1648

7. ATP:riboflavin 5'-phosphotransferase (rxn00392), EC 2.7.1.26
   ATP + Riboflavin ⇌ ADP + FMN  (cytosol)
   Genes: peg.25

8. ATP:FMN adenylyltransferase (rxn00122), EC 2.7.7.2
   ATP + FMN → PPi + FAD  (cytosol)
   Genes: peg.25